Cardiolipin Biosynthesis CL(10:0/i-15:0/20:0/24:0) (SMP0181476, PW183168)

Organism: Homo sapiens
Category: Metabolic

Summary:
Cardiolipin (CL) is an important component of the inner mitochondrial membrane where it constitutes about 20% of the total lipid composition. It is essential for the optimal function of numerous enzymes that are involved in mitochondrial energy metabolism (Wikipedia). Cardiolipin biosynthesis occurs mainly in the mitochondria, but there also exists an alternative synthesis route for CDP-diacylglycerol that takes place in the endoplasmic reticulum. This second route may supplement this pathway. All membrane-localized enzymes are coloured dark green in the image. First, dihydroxyacetone phosphate (or glycerone phosphate) from glycolysis is used by the cytosolic enzyme glycerol-3-phosphate dehydrogenase [NAD(+)] to synthesize sn-glycerol 3-phosphate. Second, the mitochondrial outer membrane enzyme glycerol-3-phosphate acyltransferase esterifies an acyl-group to the sn-1 position of sn-glycerol 3-phosphate to form 1-acyl-sn-glycerol 3-phosphate (lysophosphatidic acid or LPA). Third, the enzyme 1-acyl-sn-glycerol-3-phosphate acyltransferase converts LPA into phosphatidic acid (PA or 1,2-diacyl-sn-glycerol 3-phosphate) by esterifying an acyl-group to the sn-2 position of the glycerol backbone. PA is then transferred to the inner mitochondrial membrane to continue cardiolipin synthesis. Fourth, magnesium-dependent phosphatidate cytidylyltransferase catalyzes the conversion of PA into CDP-diacylglycerol. Fifth, CDP-diacylglycerol--glycerol-3-phosphate 3-phosphatidyltransferase synthesizes phosphatidylglycerophosphate (PGP). Sixth, phosphatidylglycerophosphatase and protein-tyrosine phosphatase dephosphorylates PGP to form phosphatidylglycerol (PG). Last, cardiolipin synthase catalyzes the synthesis of cardiolipin by transferring a phosphatidyl group from a second CDP-diacylglycerol to PG. It requires a divalent metal cation cofactor.

Reactions among these elements:
1. Dihydroxyacetone phosphate + NADH => Glycerol 3-phosphate + NAD; catalyst: Glycerol-3-phosphate dehydrogenase [NAD(+)], cytoplasmic (GPD1)
2. Decanoyl-CoA + Glycerol 3-phosphate => Coenzyme A + LysoPA(10:0/0:0); catalyst: Glycerol-3-phosphate acyltransferase (GPAM), glycerol-3-phosphate acyltransferase
3. LysoPA(10:0/0:0) + Isopentadecanoyl-CoA => Coenzyme A + PA(10:0/i-15:0); catalyst: 1-Acyl-sn-glycerol-3-phosphate acyltransferase epsilon

Proteins:
Glycerol-3-phosphate dehydrogenase [NAD(+)], cytoplasmic (GPD1, P21695); 1-Acyl-sn-glycerol-3-phosphate acyltransferase epsilon (AGPAT5, Q9NUQ2); Phosphatidate cytidylyltransferase 2 (CDS2, O95674); CDP-diacylglycerol--glycerol-3-phosphate 3-phosphatidyltransferase, mitochondrial (PGS1, Q32NB8); Phosphatidylglycerophosphatase and protein-tyrosine phosphatase 1 (PTPMT1, Q8WUK0); Cardiolipin synthase (CRLS1, Q9UJA2); Glycerol-3-phosphate acyltransferase

Genes in the diagram:
GPAM

Metabolites:
CDP-DG(20:0/24:0); Coenzyme A; Cytidine monophosphate; Cytidine triphosphate; Decanoyl-CoA; Dihydroxyacetone phosphate; Glycerol 3-phosphate; Hydrogen Ion; Isopentadecanoyl-CoA; LysoPA(10:0/0:0); NAD; NADH; PA(10:0/i-15:0); PG(16:0/16:0); Phosphate; Pyrophosphate; Water

References:
PMID 16678169, PMID 21173190, PMID 22409430, PMID 18238778, PMID 16460752, PMID 24549054, PMID 7772607, PMID 14702039, PMID 17974005